Glyoxylate and dicarboxylate metabolism in an organism or community that the file does not name
Subsystem of S21_minglc_871_04-11-2021 (andreas-wagner-uzh/community-assembly-2022), a genome-scale metabolic model of an organism or community that the file does not name. It holds 7 reactions.
The model file names no subsystems; reactions are grouped by the subsystem or pathway that their identifiers have in BiGG, VMH, KEGG or MetaCyc, so a group may be only a fragment of its pathway.

1. Hydroxypyruvate carboxy-lyase (R01393)
   hpyr → CO2 + gcald  (cytosol)

2. D-Glycerate:NAD+ oxidoreductase (carboxylating) (R01749)
   NAD + CO2 + glyc-R → NADH + H+ + Oxaloglycolate  (cytosol)

3. meso-Tartaric acid:NAD+ oxidoreductase (R02545)
   NAD + meso-Tartrate ⇌ NADH + H+ + Oxaloglycolate  (cytosol)

4. rxn02243 (R03128)
   Dihydroxyfumarate ⇌ Oxaloglycolate  (cytosol)

5. (R)-3-Hydroxybutanoyl-CoA:NADP+ oxidoreductase (R01977)
   NADP + (R)-3-Hydroxybutanoyl-CoA ⇌ NADPH + H+ + aacoa  (cytosol)

6. rxn00682 (R00934)
   glx + Propionyl-CoA → L-erythro-3-Methylmalyl-CoA  (cytosol)

7. Oxalate carboxy-lyase (R00522)
   oxa → CO2 + for  (cytosol)